Purine and Pyrimidine Biosynthesis in an organism or community that the file does not name
Subsystem of JX_bin_9_pep (JianfengLiu1/Biohydrogen_GEMs_iMeta), a genome-scale metabolic model of an organism or community that the file does not name. It holds 21 reactions and 19 genes.
The model file names no subsystems; reactions are grouped by the subsystem or pathway that their identifiers have in BiGG, VMH, KEGG or MetaCyc, so a group may be only a fragment of its pathway.

- L-Aspartate + GTP + IMP => N6-(1,2-Dicarboxyethyl)-AMP + GDP + 2 H+ + Phosphate in the cytosol. Adenylosuccinate synthase (EC 6.3.4.4), encoded by JX_bin_9_GM000210.
- N6-(1,2-Dicarboxyethyl)-AMP <=> AMP + Fumarate in the cytosol. Adenylsuccinate lyase (EC 4.3.2.2), encoded by JX_bin_9_GM000371.
- (S)-2-[5-Amino-1-(5-phospho-D-ribosyl)imidazole-4-carboxamido]succinate <=> 5-Amino-1-(5-Phospho-D-ribosyl)imidazole-4-carboxamide + Fumarate in the cytosol. Adenylosuccinate lyase (EC 4.3.2.2), encoded by JX_bin_9_GM000371.
- 10-Formyltetrahydrofolate + 5-Amino-1-(5-Phospho-D-ribosyl)imidazole-4-carboxamide <=> 5-Formamido-1-(5-phospho-D-ribosyl)imidazole-4-carboxamide + 5,6,7,8-Tetrahydrofolate in the cytosol. Phosphoribosylaminoimidazolecarboxamide formyltransferase (EC 2.1.2.3), encoded by JX_bin_9_GM000743.
- H2O + IMP <=> 5-Formamido-1-(5-phospho-D-ribosyl)imidazole-4-carboxamide in the cytosol. IMP cyclohydrolase (EC 2.1.2.3, 3.5.4.10), encoded by JX_bin_9_GM000743.
- 10-Formyltetrahydrofolate + N1-(5-Phospho-D-ribosyl)glycinamide <=> N2-Formyl-N1-(5-phospho-D-ribosyl)glycinamide + H+ + 5,6,7,8-Tetrahydrofolate in the cytosol. Phosphoribosylglycinamide formyltransferase (EC 2.1.2.2), encoded by JX_bin_9_GM000784.
- ATP + N2-Formyl-N1-(5-phospho-D-ribosyl)glycinamide + L-Glutamine + H2O => ADP + 2-(Formamido)-N1-(5-phospho-D-ribosyl)acetamidine + L-Glutamate + 2 H+ + Phosphate in the cytosol. Phosphoribosylformylglycinamidine synthase (EC 6.3.5.3), encoded by JX_bin_9_GM000388.
- ATP + 2-(Formamido)-N1-(5-phospho-D-ribosyl)acetamidine => ADP + 5-amino-1-(5-phospho-D-ribosyl)imidazole + H+ + Phosphate in the cytosol. Phosphoribosylaminoimidazole synthase (EC 6.3.3.1), encoded by JX_bin_9_GM000784.
- L-Aspartate + Carbamoyl phosphate => N-Carbamoyl-L-aspartate + H+ + Phosphate in the cytosol. Aspartate carbamoyltransferase (EC 2.1.3.2), encoded by JX_bin_9_GM000456 or JX_bin_9_GM001296 or (JX_bin_9_GM000456 and JX_bin_9_GM000457).
- (S)-Dihydroorotate + H2O <=> N-Carbamoyl-L-aspartate + H+ in the cytosol. Dihydroorotase (EC 3.5.2.3), encoded by JX_bin_9_GM000108 or JX_bin_9_GM001296.
- (S)-Dihydroorotate + Menaquinone 8 => Menaquinol 8 + Orotate in the cytosol. Dihydroorotic acid (menaquinone-8), encoded by JX_bin_9_GM000293 or (JX_bin_9_GM000293 and JX_bin_9_GM000294).
- Orotidine 5'-phosphate + Diphosphate <=> Orotate + 5-Phospho-alpha-D-ribose 1-diphosphate in the cytosol. Orotate phosphoribosyltransferase (EC 2.4.2.10), encoded by JX_bin_9_GM001386.
- L-Glutamine + H2O + 5-Phospho-alpha-D-ribose 1-diphosphate => L-Glutamate + Diphosphate + 5-Phospho-beta-D-ribosylamine in the cytosol. Glutamine phosphoribosyldiphosphate amidotransferase (EC 2.4.2.14), encoded by JX_bin_9_GM001294.
- ATP + Glycine + 5-Phospho-beta-D-ribosylamine <=> ADP + N1-(5-Phospho-D-ribosyl)glycinamide + H+ + Phosphate in the cytosol. Phosphoribosylglycinamide synthase (EC 6.3.4.13), encoded by JX_bin_9_GM000042 or JX_bin_9_GM000784.
- (S)-Dihydroorotate + O2 => Hydrogen peroxide + Orotate in the cytosol. Dihydoorotic acid dehydrogenase  irreversible (EC 1.3.99.11), encoded by JX_bin_9_GM000293 and JX_bin_9_GM000294.
- H2O + IMP + NAD+ => H+ + NADH + Xanthosine 5'-phosphate in the cytosol. IMP dehydrogenase (EC 1.1.1.205), encoded by JX_bin_9_GM000748.
- ATP + Ammonium + Xanthosine 5'-phosphate => AMP + GMP + 2 H+ + Diphosphate in the cytosol. GMP synthase (EC 6.3.5.2), encoded by JX_bin_9_GM000279.
- DATP + GMP <=> DADP + GDP in the cytosol. Guanylate kinase  GMPdATP (EC 2.7.4.8), encoded by JX_bin_9_GM001282.
- ATP + L-Glutamine + H2O + Xanthosine 5'-phosphate => AMP + L-Glutamate + GMP + 2 H+ + Diphosphate in the cytosol. GMP synthase (EC 6.3.5.2), encoded by JX_bin_9_GM000279.
- H+ + Orotidine 5'-phosphate => CO2 + UMP in the cytosol. Orotidine-5'-phosphate decarboxylase (EC 4.1.1.23), encoded by JX_bin_9_GM001098.
- 5-amino-1-(5-phospho-D-ribosyl)imidazole-4-carboxylate + L-Aspartate + ATP => (S)-2-[5-Amino-1-(5-phospho-D-ribosyl)imidazole-4-carboxamido]succinate + ADP + H+ + Phosphate in the cytosol. Phosphoribosylaminoimidazolesuccinocarboxamide synthase (EC 6.3.2.6), encoded by JX_bin_9_GM000176.

Genes: JX_bin_9_GM000371, JX_bin_9_GM000210, JX_bin_9_GM000743, JX_bin_9_GM000456, JX_bin_9_GM001296, JX_bin_9_GM000457, JX_bin_9_GM000293, JX_bin_9_GM000294, JX_bin_9_GM000108, JX_bin_9_GM000784, JX_bin_9_GM001282, JX_bin_9_GM001294, JX_bin_9_GM000279, JX_bin_9_GM000748, JX_bin_9_GM001098, JX_bin_9_GM001386, JX_bin_9_GM000042, JX_bin_9_GM000176, JX_bin_9_GM000388